myb71 (jotech/gapseq): L-rhamnose degradation I
Organism: an organism or community that the file does not name
4 reactions and 2 genes.

reaction | equation | compartment | EC | gene rule | PMID
rxn01390_c0: ATP:L-xylulose 1-phosphotransferase | ATP + L-Lyxulose -> H+ + ADP + L-Xylulose 1-phosphate | cytosol | 2.7.1.5 | MYb71_2_1311 | -
rxn01308_c0: L-xylulose 1-phosphate glycolaldehyde-lyase (glycerone-phosphate-forming) | L-Xylulose 1-phosphate <-> Glycerone-phosphate + Glycolaldehyde | cytosol | 4.1.2.19 | MYb71_2_1304 | -
rxn01621_c0: L-Rhamnulose-1-phosphate lactaldehyde-lyase | L-Rhamnulose 1-phosphate <-> Glycerone-phosphate + L-Lactaldehyde | cytosol | 4.1.2.19 | MYb71_2_1304 | -
rxn02161_c0: ATP:L-rhamnulose 1-phosphotransferase | ATP + L-Rhamnulose -> H+ + ADP + L-Rhamnulose 1-phosphate | cytosol | 2.7.1.5 | MYb71_2_1311 | -